Pyruvate metabolism in Staphylococcus aureus subsp aureus 21259
Subsystem of AGORA2 Staphylococcus aureus subsp aureus 21259, a genome-scale metabolic model of Staphylococcus aureus subsp aureus 21259, version 2.01. It holds 22 reactions and 26 genes.

1. aldehyde dehydrogenase (aminoacetaldehyde, nad[c]), EC 1.2.1.3
   Aminoacetaldehyde + H2O + NAD+ ⇌ Glycine + 2 H+ + NADH  (cytosol)
   Genes: SA21259_RS07280 or SA21259_RS03830
   MetaNetX MNXR27865

2. acetoin dehydrogenase, EC 1.1.1.5
   (R)-Acetoin + NAD+ → Diacetyl + H+ + NADH  (cytosol)
   Genes: SA21259_RS14800
   MetaNetX MNXR15024

3. 2-Oxogluterate synthase, EC 1.2.4.2, 1.8.1.4, 2.3.1.61
   CO2 + NADH + Succinyl-CoA → 2-Oxoglutarate + CoA + NAD+  (cytosol)
   Genes: SA21259_RS16050 or SA21259_RS16055
   MetaNetX MNXR595

4. alcohol dehydrogenase (glycerol), EC 1.1.1.1
   D-Glyceraldehyde + H+ + NADH ⇌ Glycerol + NAD+  (cytosol)
   Genes: SA21259_RS06905 or SA21259_RS16960
   MetaNetX MNXR68334

5. Dihydroxyacetone phosphotransferase, EC 2.7.1.121
   glycerone + Phosphoenolpyruvate → Dihydroxyacetone phosphate + Pyruvate  (cytosol)
   Genes: SA21259_RS16730 or SA21259_RS16730 or SA21259_RS16735 or SA21259_RS16740
   MetaNetX MNXR1539

6. D-Lactate Dehydrogenase, EC 1.1.1.28
   D-lactate + NAD+ ⇌ H+ + NADH + Pyruvate  (cytosol)
   Genes: SA21259_RS11025 or SA21259_RS05770
   Rhea 16372; KEGG R00704; MetaNetX MNXR101037

7. pyruvate formate lyase, EC 2.3.1.54
   CoA + Pyruvate → Acetyl-CoA + Formate  (cytosol)
   Genes: SA21259_RS06555 or SA21259_RS06550
   MetaNetX MNXR4175

8. acetaldehyde dehydrogenase (acetylating), EC 1.2.1.10
   Acetaldehyde + CoA + NAD+ ⇌ Acetyl-CoA + H+ + NADH  (cytosol)
   Genes: SA21259_RS06905
   MetaNetX MNXR353

9. Acetyl-CoA:carbon-dioxide ligase (ADP-forming), EC 6.4.1.2
   Acetyl-CoA + Carboxybiotin-carboxyl-carrier protein → Holocarboxylase (biotin covalent bound to Lys residue of apoC) + Malonyl-CoA  (cytosol)
   Genes: SA21259_RS11470 and SA21259_RS11475
   MetaNetX MNXR48676

10. phosphotransacetylase, EC 2.3.1.8
   Acetyl-CoA + phosphate ⇌ Acetyl phosphate + CoA  (cytosol)
   Genes: SA21259_RS09730
   MetaNetX MNXR4502

11. acetate kinase, EC 2.7.2.1
   Acetate + ATP ⇌ Acetyl phosphate + ADP  (cytosol)
   Genes: SA21259_RS11530
   MetaNetX MNXR390

12. acylphosphatase (2), EC 3.6.1.7
   Acetyl phosphate + H2O → Acetate + H+ + phosphate  (cytosol)
   Genes: SA21259_RS16095
   MetaNetX MNXR461

13. pyruvate oxidase, EC 1.2.2.2
   H2O + Pyruvate + Ubiquinone-8 → Acetate + CO2 + Ubiquinol-8  (cytosol)
   Genes: SA21259_RS11110 or SA21259_RS11110
   MetaNetX MNXR55841

14. pyruvate decarboxylase, EC 4.1.1.1
   H+ + Pyruvate → Acetaldehyde + CO2  (cytosol)
   Genes: SA21259_RS06715
   MetaNetX MNXR4550

15. Hydroxyacylglutathione Hydrolase, EC 3.1.2.6
   H2O + (R)-S-lactoylglutathionate(1-) → Reduced glutathione + H+ + D-lactate  (cytosol)
   Genes: SA21259_RS05260
   Rhea 25248; KEGG R01736; MetaNetX MNXR100353

16. D-Lactate dehydrogenase irreversible, EC 1.1.2.4, 1.1.2.5
   2 Ferricytochrome c + D-lactate → 2 Ferrocytochrome C + 2 H+ + Pyruvate  (cytosol)
   Genes: SA21259_RS05770 or SA21259_RS11025
   MetaNetX MNXR68632

17. D-lactate dehydrogenase, EC 1.1.2.4
   D-lactate + Ubiquinone-8 → Pyruvate + Ubiquinol-8  (cytosol)
   Genes: SA21259_RS11025 or SA21259_RS05770
   MetaNetX MNXR69308

18. Lactaldehyde Dehydrogenase, EC 1.2.1.22
   H2O + (S)-lactaldehyde + NAD+ → 2 H+ + L-lactate + NADH  (cytosol)
   Genes: SA21259_RS06810
   Rhea 14280; KEGG R01446; MetaNetX MNXR101018

19. L-Lactate dehydrogenase, irreversible
   2 Ferricytochrome c + L-lactate → 2 Ferrocytochrome C + 2 H+ + Pyruvate  (cytosol)
   Genes: SA21259_RS05990 or SA21259_RS06465

20. L-Lactate dehydrogenase (ubiquinone), EC 1.1.2.3
   L-lactate + Ubiquinone-8 → Pyruvate + Ubiquinol-8  (cytosol)
   Genes: SA21259_RS06465 or SA21259_RS05990
   MetaNetX MNXR55668

21. L-Lactate dehydrogenase (menaquinone), EC 1.1.2.3
   L-lactate + Menaquinone 8 → Menaquinol 8 + Pyruvate  (cytosol)
   Genes: SA21259_RS06465 or SA21259_RS05990
   MetaNetX MNXR69304

22. Malic Enzyme (NADP), EC 1.1.1.40
   L-malate + NADP+ → CO2 + NADPH + Pyruvate  (cytosol)
   Genes: SA21259_RS11480
   Rhea 18256; KEGG R00216; MetaNetX MNXR101443